Biosynthesis of nucleotide sugars - Klebsiella pneumoniae 30684/NJST258_2
KEGG pathway kps01250
Organism: Klebsiella pneumoniae 30684/NJST258_2 (Prokaryotes > Bacteria > Enterobacteria > Klebsiella)
Genes are placed on KEGG's reference pathway by orthology. The organism may not use every step.
Class: Pathway map

UDP-MurNAc biosynthesis, Fru-6P => UDP-MurNAc (module M00995, complete in this genome):
Step 1: D-Fructose 6-phosphate => D-Glucosamine 6-phosphate. L-Glutamine + D-Fructose 6-phosphate <=> L-Glutamate + D-Glucosamine 6-phosphate (R00768, EC 2.6.1.16). Catalysed by glutamine---fructose-6-phosphate transaminase (isomerizing): KPNJ2_05431.
Step 2: D-Glucosamine 6-phosphate => alpha-D-Glucosamine 1-phosphate. alpha-D-Glucosamine 1-phosphate <=> D-Glucosamine 6-phosphate (R02060, EC 5.4.2.10). Catalysed by phosphoglucosamine mutase: KPNJ2_00604.
Step 3: alpha-D-Glucosamine 1-phosphate => N-Acetyl-alpha-D-glucosamine 1-phosphate. Acetyl-CoA + alpha-D-Glucosamine 1-phosphate <=> CoA + N-Acetyl-alpha-D-glucosamine 1-phosphate (R05332, EC 2.3.1.157). Catalysed by bifunctional UDP-N-acetylglucosamine pyrophosphorylase / glucosamine-1-phosphate N-acetyltransferase: KPNJ2_05430.
Step 4: N-Acetyl-alpha-D-glucosamine 1-phosphate => UDP-N-acetyl-alpha-D-glucosamine. UTP + N-Acetyl-alpha-D-glucosamine 1-phosphate <=> Diphosphate + UDP-N-acetyl-alpha-D-glucosamine (R00416, EC 2.7.7.23). Catalysed by bifunctional UDP-N-acetylglucosamine pyrophosphorylase / glucosamine-1-phosphate N-acetyltransferase: KPNJ2_05430.
Step 5: UDP-N-acetyl-alpha-D-glucosamine => UDP-N-acetyl-3-(1-carboxyvinyl)-D-glucosamine. Phosphoenolpyruvate + UDP-N-acetyl-alpha-D-glucosamine <=> UDP-N-acetyl-3-(1-carboxyvinyl)-D-glucosamine + Orthophosphate (R00660, EC 2.5.1.7). Catalysed by UDP-N-acetylglucosamine 1-carboxyvinyltransferase: KPNJ2_00590.
Step 6: UDP-N-acetyl-3-(1-carboxyvinyl)-D-glucosamine => UDP-N-acetylmuramate. UDP-N-acetylmuramate + NAD+ <=> UDP-N-acetyl-3-(1-carboxyvinyl)-D-glucosamine + NADH + H+ (R03191, EC 1.3.1.98). Catalysed by UDP-N-acetylmuramate dehydrogenase: KPNJ2_00450. Alternatively: UDP-N-acetylmuramate + NADP+ <=> UDP-N-acetyl-3-(1-carboxyvinyl)-D-glucosamine + NADPH + H+ (R03192, EC 1.3.1.98). Catalysed by UDP-N-acetylmuramate dehydrogenase: KPNJ2_00450.

ADP-LDmanHep biosynthesis, sedoheptulose-7P => ADP-LDmanHep (module M00064, complete in this genome):
Step 1: Sedoheptulose 7-phosphate <=> D-glycero-beta-D-manno-Heptose 7-phosphate (R05645, EC 5.3.1.28). Catalysed by D-sedoheptulose 7-phosphate isomerase: KPNJ2_04436.
Step 2: D-glycero-beta-D-manno-Heptose 7-phosphate => D-glycero-beta-D-manno-Heptose 1,7-bisphosphate. ATP + D-glycero-beta-D-manno-Heptose 7-phosphate <=> ADP + D-glycero-beta-D-manno-Heptose 1,7-bisphosphate (R05646, EC 2.7.1.167). Catalysed by D-beta-D-heptose 7-phosphate kinase / D-beta-D-heptose 1-phosphate adenosyltransferase: KPNJ2_00750.
Step 3: D-glycero-beta-D-manno-Heptose 1,7-bisphosphate => D-glycero-beta-D-manno-Heptose 1-phosphate. D-glycero-beta-D-manno-Heptose 1,7-bisphosphate + H2O <=> D-glycero-beta-D-manno-Heptose 1-phosphate + Orthophosphate (R05647, EC 3.1.3.82). Catalysed by D-glycero-D-manno-heptose 1,7-bisphosphate phosphatase: KPNJ2_04457.
Step 4: D-glycero-beta-D-manno-Heptose 1-phosphate => ADP-D-glycero-beta-D-manno-heptose. ATP + D-glycero-beta-D-manno-Heptose 1-phosphate <=> Diphosphate + ADP-D-glycero-beta-D-manno-heptose (R05644, EC 2.7.7.70). Catalysed by D-beta-D-heptose 7-phosphate kinase / D-beta-D-heptose 1-phosphate adenosyltransferase: KPNJ2_00750.
Step 5: ADP-D-glycero-beta-D-manno-heptose <=> ADP-L-glycero-beta-D-manno-heptose (R05176, EC 5.1.3.20). Catalysed by ADP-L-glycero-D-manno-heptose 6-epimerase: KPNJ2_00154.

CMP-KDO biosynthesis, ribulose-5P => CMP-KDO (module M00063, complete in this genome):
Step 1: D-Ribulose 5-phosphate => D-Arabinose 5-phosphate. D-Arabinose 5-phosphate <=> D-Ribulose 5-phosphate (R01530, EC 5.3.1.13). Catalysed by arabinose-5-phosphate isomerase: KPNJ2_00582.
Step 2: D-Arabinose 5-phosphate => 3-Deoxy-D-manno-octulosonate 8-phosphate. 3-Deoxy-D-manno-octulosonate 8-phosphate + Orthophosphate <=> Phosphoenolpyruvate + D-Arabinose 5-phosphate + H2O (R03254, EC 2.5.1.55). Catalysed by 2-dehydro-3-deoxyphosphooctonate aldolase (KDO 8-P synthase): KPNJ2_02173.
Step 3: 3-Deoxy-D-manno-octulosonate 8-phosphate => 3-Deoxy-D-manno-octulosonate. 3-Deoxy-D-manno-octulosonate 8-phosphate + H2O <=> 3-Deoxy-D-manno-octulosonate + Orthophosphate (R03350, EC 3.1.3.45). Catalysed by 3-deoxy-D-manno-octulosonate 8-phosphate phosphatase (KDO 8-P phosphatase): KPNJ2_00581.
Step 4: 3-Deoxy-D-manno-octulosonate => CMP-3-deoxy-D-manno-octulosonate. CTP + 3-Deoxy-D-manno-octulosonate <=> Diphosphate + CMP-3-deoxy-D-manno-octulosonate (R03351, EC 2.7.7.38). Catalysed by 3-deoxy-manno-octulosonate cytidylyltransferase (CMP-KDO synthetase): KPNJ2_03566.

Und-P-alpha-L-Ara4N biosynthesis, UDP-Glc => UDP-L-Ara4FN => Und-P-alpha-L-Ara4N (module M00761, complete in this genome):
Step 1: UDP-glucose => UDP-glucuronate. UDP-glucose + H2O + 2 NAD+ <=> UDP-glucuronate + 2 NADH + 2 H+ (R00286, EC 1.1.1.22). Catalysed by UDPglucose 6-dehydrogenase: KPNJ2_01832.
Step 2: UDP-glucuronate => UDP-L-Ara4O. UDP-glucuronate + NAD+ <=> UDP-L-Ara4O + CO2 + NADH + H+ (R07658, EC 1.1.1.305). Catalysed by UDP-4-amino-4-deoxy-L-arabinose formyltransferase / UDP-glucuronic acid dehydrogenase (UDP-4-keto-hexauronic acid decarboxylating): KPNJ2_00283.
Step 3: UDP-L-Ara4O => UDP-L-Ara4N. UDP-L-Ara4O + L-Glutamate <=> UDP-L-Ara4N + 2-Oxoglutarate (R07659, EC 2.6.1.87). Catalysed by UDP-4-amino-4-deoxy-L-arabinose-oxoglutarate aminotransferase: KPNJ2_00281.
Step 4: UDP-L-Ara4N => UDP-L-Ara4FN. 10-Formyltetrahydrofolate + UDP-L-Ara4N <=> Tetrahydrofolate + UDP-L-Ara4FN (R07660, EC 2.1.2.13). Catalysed by UDP-4-amino-4-deoxy-L-arabinose formyltransferase / UDP-glucuronic acid dehydrogenase (UDP-4-keto-hexauronic acid decarboxylating): KPNJ2_00283.
Step 5: UDP-L-Ara4FN => Undecaprenyl phosphate alpha-L-Ara4FN. UDP-L-Ara4FN + di-trans,poly-cis-Undecaprenyl phosphate <=> Undecaprenyl phosphate alpha-L-Ara4FN + UDP (R07661, EC 2.4.2.53). Catalysed by undecaprenyl-phosphate 4-deoxy-4-formamido-L-arabinose transferase: KPNJ2_00282.
Step 6: Undecaprenyl phosphate alpha-L-Ara4FN => Undecaprenyl phosphate alpha-L-Ara4N. Undecaprenyl phosphate alpha-L-Ara4FN + H2O <=> Undecaprenyl phosphate alpha-L-Ara4N + Formate (R07662, EC 3.5.1.-). Catalysed by undecaprenyl phosphate-alpha-L-ara4FN deformylase: KPNJ2_00284.

dTDP-L-Rha biosynthesis, Glc-1P => dTDP-L-Rha (module M00793, complete in this genome):
Step 1: D-Glucose 1-phosphate => dTDP-glucose. dTTP + D-Glucose 1-phosphate <=> Diphosphate + dTDP-glucose (R02328, EC 2.7.7.24). Catalysed by glucose-1-phosphate thymidylyltransferase: KPNJ2_01829, KPNJ2_05260.
Step 2: dTDP-glucose => dTDP-4-oxo-6-deoxy-D-glucose. dTDP-glucose <=> dTDP-4-oxo-6-deoxy-D-glucose + H2O (R06513, EC 4.2.1.46). Catalysed by dTDP-glucose 4,6-dehydratase: KPNJ2_01828, KPNJ2_05261.
Step 3: dTDP-4-oxo-6-deoxy-D-glucose <=> dTDP-4-dehydro-beta-L-rhamnose (R06514, EC 5.1.3.13). Catalysed by dTDP-4-dehydrorhamnose 3,5-epimerase: KPNJ2_01831.
Step 4: dTDP-4-dehydro-beta-L-rhamnose => dTDP-L-rhamnose. dTDP-L-rhamnose + NADP+ <=> dTDP-4-dehydro-beta-L-rhamnose + NADPH + H+ (R02777, EC 1.1.1.133). Catalysed by dTDP-4-dehydrorhamnose reductase: KPNJ2_01830.

dTDP-D-Fuc4NAc biosynthesis, Glc-1P => dTDP-D-Fuc4NAc (module M01025, complete in this genome):
Step 1: D-Glucose 1-phosphate => dTDP-glucose. Reaction R02328 (KPNJ2_01829, KPNJ2_05260), as in step 1 of module M00793.
Step 2: dTDP-glucose => dTDP-4-oxo-6-deoxy-D-glucose. Reaction R06513 (KPNJ2_01828, KPNJ2_05261), as in step 2 of module M00793.
Step 3: dTDP-4-oxo-6-deoxy-D-glucose => dTDP-4-amino-4,6-dideoxy-D-galactose. dTDP-4-amino-4,6-dideoxy-D-galactose + 2-Oxoglutarate <=> dTDP-4-oxo-6-deoxy-D-glucose + L-Glutamate (R04438, EC 2.6.1.59). Catalysed by dTDP-4-amino-4,6-dideoxygalactose transaminase: KPNJ2_05258.
Step 4: dTDP-4-amino-4,6-dideoxy-D-galactose => dTDP-4-acetamido-4,6-dideoxy-alpha-D-galactose. Acetyl-CoA + dTDP-4-amino-4,6-dideoxy-D-galactose <=> CoA + dTDP-4-acetamido-4,6-dideoxy-alpha-D-galactose (R10142, EC 2.3.1.210). Catalysed by dTDP-4-amino-4,6-dideoxy-D-galactose acyltransferase: KPNJ2_05259.

UDP-Glc biosynthesis, Glc => UDP-Glc (module M00549, complete in this genome):
Step 1: alpha-D-Glucose => alpha-D-Glucose 6-phosphate. ATP + alpha-D-Glucose <=> ADP + alpha-D-Glucose 6-phosphate (R01786, EC 2.7.1.2). Catalysed by glucokinase: KPNJ2_01567.
Step 2: alpha-D-Glucose 6-phosphate => D-Glucose 1-phosphate. D-Glucose 1-phosphate <=> alpha-D-Glucose 6-phosphate (R00959, EC 5.4.2.2). Catalysed by phosphoglucomutase: KPNJ2_03859.
Step 3: D-Glucose 1-phosphate => UDP-glucose. UTP + D-Glucose 1-phosphate <=> Diphosphate + UDP-glucose (R00289, EC 2.7.7.9). Catalysed by UTP--glucose-1-phosphate uridylyltransferase: KPNJ2_01814, KPNJ2_02204.

UDP-Gal biosynthesis, Gal => UDP-Gal (module M00554, complete in this genome):
Step 1: alpha-D-Galactose => alpha-D-Galactose 1-phosphate. ATP + alpha-D-Galactose <=> ADP + alpha-D-Galactose 1-phosphate (R01092, EC 2.7.1.6). Catalysed by galactokinase: KPNJ2_03809.
Step 2: alpha-D-Galactose 1-phosphate => UDP-alpha-D-galactose. UDP-glucose + alpha-D-Galactose 1-phosphate <=> D-Glucose 1-phosphate + UDP-alpha-D-galactose (R00955, EC 2.7.7.12). Catalysed by UDPglucose--hexose-1-phosphate uridylyltransferase: KPNJ2_03808.

UDP-ManNAcA biosynthesis, UDP-GlcNAc => UDP-ManNAcA (module M01014, complete in this genome):
Step 1: UDP-N-acetyl-alpha-D-glucosamine <=> UDP-N-acetyl-D-mannosamine (R00420, EC 5.1.3.14). Catalysed by UDP-N-acetylglucosamine 2-epimerase (non-hydrolysing): KPNJ2_05263.
Step 2: UDP-N-acetyl-D-mannosamine => UDP-N-acetyl-D-mannosaminouronate. UDP-N-acetyl-D-mannosamine + 2 NAD+ + H2O <=> UDP-N-acetyl-D-mannosaminouronate + 2 NADH + 2 H+ (R03317, EC 1.1.1.336). Catalysed by UDP-N-acetyl-D-mannosaminuronic acid dehydrogenase: KPNJ2_05262.

UDP-Galf biosynthesis, UDP-Glc => UDP-Galf (module M01004, complete in this genome):
Step 1: UDP-glucose <=> UDP-alpha-D-galactose (R00291, EC 5.1.3.2). Catalysed by UDP-glucose 4-epimerase: KPNJ2_03807.
Step 2: UDP-alpha-D-galactose <=> UDP-alpha-D-galactofuranose (R00505, EC 5.4.99.9). Catalysed by UDP-galactopyranose mutase: KPNJ2_01847.

GDP-DDmanHep biosynthesis, sedoheptulose-7P => GDP-DDmanHep (module M01028, partly present):
Step 1: Sedoheptulose 7-phosphate <=> D-glycero-alpha-D-manno-Heptose 7-phosphate (R09769, EC 5.3.1.28). Catalysed by D-sedoheptulose 7-phosphate isomerase: KPNJ2_04436.
Step 2: D-glycero-alpha-D-manno-Heptose 7-phosphate => D-glycero-alpha-D-manno-Heptose 1,7-bisphosphate. Reaction R09770. No gene is listed for this step.
Step 3: D-glycero-alpha-D-manno-Heptose 1,7-bisphosphate => D-glycero-alpha-D-manno-Heptose 1-phosphate. D-glycero-alpha-D-manno-Heptose 1,7-bisphosphate + H2O <=> D-glycero-alpha-D-manno-Heptose 1-phosphate + Orthophosphate (R09771, EC 3.1.3.83). Catalysed by D-glycero-D-manno-heptose 1,7-bisphosphate phosphatase: KPNJ2_04457.
Step 4: D-glycero-alpha-D-manno-Heptose 1-phosphate => GDP-D-glycero-alpha-D-manno-heptose. Reaction R09772. No gene is listed for this step.

Further reactions:
  D-Fructose 6-phosphate <=> D-Mannose 6-phosphate. D-Mannose 6-phosphate <=> D-Fructose 6-phosphate (R00772, EC 5.3.1.8). Catalysed by mannose-6-phosphate isomerase: KPNJ2_02975.
  1,6-Anhydro-N-acetyl-beta-muramate => N-Acetylmuramic acid 6-phosphate. ATP + 1,6-Anhydro-N-acetyl-beta-muramate + H2O <=> ADP + N-Acetylmuramic acid 6-phosphate (R12755, EC 2.7.1.170). Catalysed by anhydro-N-acetylmuramic acid kinase: KPNJ2_02448.
  N-Acetyl-D-glucosamine => N-Acetyl-D-glucosamine 6-phosphate. ATP + N-Acetyl-D-glucosamine <=> ADP + N-Acetyl-D-glucosamine 6-phosphate (R01201, EC 2.7.1.59). Catalysed by N-acetylglucosamine kinase: KPNJ2_03399.
  UDP-glucuronate <=> UDP-D-galacturonate (R01385, EC 5.1.3.6). Catalysed by UDP-glucuronate 4-epimerase: KPNJ2_01833, KPNJ2_01843.
  D-Glucose 1-phosphate => ADP-glucose. ATP + D-Glucose 1-phosphate <=> Diphosphate + ADP-glucose (R00948, EC 2.7.7.27). Catalysed by glucose-1-phosphate adenylyltransferase: KPNJ2_00335.
  alpha-D-Glucose 6-phosphate <=> D-Fructose 6-phosphate (R13199, EC 5.3.1.9). Catalysed by glucose-6-phosphate isomerase: KPNJ2_05178.
  UDP-L-arabinose <=> UDP-L-arabinofuranose (R09009, EC 5.4.99.9). Catalysed by UDP-galactopyranose mutase: KPNJ2_01847.
  D-Fructose => D-Fructose 6-phosphate. ATP + D-Fructose <=> ADP + D-Fructose 6-phosphate (R00760, EC 2.7.1.4). Catalysed by fructokinase: KPNJ2_01195, KPNJ2_04115, KPNJ2_04314.

Modules complete in this genome:
  CMP-KDO biosynthesis, ribulose-5P => CMP-KDO (M00063)
  ADP-LDmanHep biosynthesis, sedoheptulose-7P => ADP-LDmanHep (M00064)
  UDP-Glc biosynthesis, Glc => UDP-Glc (M00549)
  Und-P-alpha-L-Ara4N biosynthesis, UDP-Glc => UDP-L-Ara4FN => Und-P-alpha-L-Ara4N (M00761)
  UDP-Gal biosynthesis, Gal => UDP-Gal (M00554)
  dTDP-L-Rha biosynthesis, Glc-1P => dTDP-L-Rha (M00793)
  UDP-GlcNAc biosynthesis, prokaryotes, Fru-6P => UDP-GlcNAc (M00909)
  UDP-MurNAc biosynthesis, Fru-6P => UDP-MurNAc (M00995)
  UDP-GlcA/GalA biosynthesis, UDP-Glc => UDP-GlcA => UDP-GalA (M00999)
  UDP-ManNAcA biosynthesis, UDP-GlcNAc => UDP-ManNAcA (M01014)
  UDP-Galf biosynthesis, UDP-Glc => UDP-Galf (M01004)
  dTDP-D-Fuc4NAc biosynthesis, Glc-1P => dTDP-D-Fuc4NAc (M01025)
